Glycerophospholipid metabolism in Ligilactobacillus salivarius
Subsystem of Lactobacillus salivarius strain JCM 1044 (Tjmoutinho/Lactobacillus), a genome-scale metabolic model of Ligilactobacillus salivarius. It holds 10 reactions and 9 genes.
The model file names no subsystems; reactions are grouped by the subsystem or pathway that their identifiers have in BiGG, VMH, KEGG or MetaCyc, so a group may be only a fragment of its pathway.

1. sn-Glycero-3-phosphocholine glycerophosphohydrolase (rxn00758_c), EC 3.1.4.2, 3.1.4.46
   H2O + Glycerophosphocholine => H+ + Glycerol-3-phosphate + Choline  (cytosol)
   Genes: 1624__SBML_DOT5SBML_DOT__peg_._1022 or 1624__SBML_DOT5SBML_DOT__peg_._914

2. sn-Glycerol-3-phosphate:NADP+ 2-oxidoreductase (rxn00612_c), EC 1.1.1.94
   NADP + Glycerol-3-phosphate <=> NADPH + H+ + Glycerone-phosphate  (cytosol)
   Genes: 1624__SBML_DOT5SBML_DOT__peg_._1531 or 1624__SBML_DOT5SBML_DOT__peg_._1531

3. sn-Glycerol-3-phosphate:NAD+ 2-oxidoreductase (rxn00611_c), EC 1.1.1.8, 1.1.1.94
   NAD + Glycerol-3-phosphate <=> NADH + H+ + Glycerone-phosphate  (cytosol)
   Genes: 1624__SBML_DOT5SBML_DOT__peg_._1531 or 1624__SBML_DOT5SBML_DOT__peg_._1531

4. Acyl-CoA:glycerone-phosphate O-acyltransferase (rxn05919_c), EC 2.3.1.42
   Glycerone-phosphate + Acyl-CoA <=> CoA + Acylglycerone phosphate  (cytosol)
   Genes: 1624__SBML_DOT5SBML_DOT__peg_._1023 or 1624__SBML_DOT5SBML_DOT__peg_._1031

5. sn-Glycerol-3-phosphate:(acceptor) 2-oxidoreductase (rxn00616_c), EC 1.1.5.3, 1.1.99.5
   FAD + H+ + Glycerol-3-phosphate <=> Glycerone-phosphate + FADH2  (cytosol)
   Genes: 1624__SBML_DOT5SBML_DOT__peg_._1341

6. sn-Glycero-3-phosphoethanolamine glycerophosphohydrolase (rxn01073_c), EC 3.1.4.2, 3.1.4.46
   H2O + Glycerophosphoethanolamine <=> H+ + Glycerol-3-phosphate + Aminoethanol  (cytosol)
   Genes: 1624__SBML_DOT5SBML_DOT__peg_._1022 or 1624__SBML_DOT5SBML_DOT__peg_._914

7. CTP:sn-glycerol-3-phosphate cytidylyltransferase (rxn00621_c), EC 2.7.7.39
   CTP + Glycerol-3-phosphate => PPi + CDPglycerol  (cytosol)

8. ethanolamine ammonia-lyase (acetaldehyde-forming) (rxn00539_c), EC 4.3.1.7
   Aminoethanol <=> NH3 + Acetaldehyde  (cytosol)
   Genes: 1624__SBML_DOT5SBML_DOT__peg_._1632

9. ATP:choline phosphotransferase (rxn00751_c), EC 2.7.1.32
   ATP + Choline <=> ADP + H+ + Phosphocholine  (cytosol)
   Genes: 1624__SBML_DOT5SBML_DOT__peg_._97

10. CTP:ethanolamine-phosphate cytidylyltransferase (rxn01479_c), EC 2.7.7.14
   CTP + Phosphoethanolamine <=> PPi + CDPethanolamine  (cytosol)
   Genes: 1624__SBML_DOT5SBML_DOT__peg_._1616

Genes: 1624__SBML_DOT5SBML_DOT__peg_._1632, 1624__SBML_DOT5SBML_DOT__peg_._1531, 1624__SBML_DOT5SBML_DOT__peg_._1022, 1624__SBML_DOT5SBML_DOT__peg_._914, 1624__SBML_DOT5SBML_DOT__peg_._1616, 1624__SBML_DOT5SBML_DOT__peg_._97, 1624__SBML_DOT5SBML_DOT__peg_._1023, 1624__SBML_DOT5SBML_DOT__peg_._1031, 1624__SBML_DOT5SBML_DOT__peg_._1341